One subsystem of Lactobacillus rhamnosus strain ASCC 3018 (Tjmoutinho/Lactobacillus), a genome-scale metabolic model of Lacticaseibacillus rhamnosus: 10 reactions and 9 genes.
The model file names no subsystems; reactions are grouped by the subsystem or pathway that their identifiers have in BiGG, VMH, KEGG or MetaCyc, so a group may be only a fragment of its pathway.

- H2O + Glycerophosphocholine → H+ + Glycerol-3-phosphate + Choline in the cytosol. sn-Glycero-3-phosphocholine glycerophosphohydrolase (EC 3.1.4.2, 3.1.4.46), encoded by 47715_._208_._peg_._2711 or 47715_._208_._peg_._740 or 47715_._208_._peg_._79.
- NADP + Glycerol-3-phosphate ⇌ NADPH + H+ + Glycerone-phosphate in the cytosol. sn-Glycerol-3-phosphate:NADP+ 2-oxidoreductase (EC 1.1.1.94), encoded by 47715_._208_._peg_._2258 or 47715_._208_._peg_._2258.
- NAD + Glycerol-3-phosphate ⇌ NADH + H+ + Glycerone-phosphate in the cytosol. sn-Glycerol-3-phosphate:NAD+ 2-oxidoreductase (EC 1.1.1.8, 1.1.1.94), encoded by 47715_._208_._peg_._2258 or 47715_._208_._peg_._2258.
- Glycerone-phosphate + Acyl-CoA ⇌ CoA + Acylglycerone phosphate in the cytosol. Acyl-CoA:glycerone-phosphate O-acyltransferase (EC 2.3.1.42), encoded by 47715_._208_._peg_._35.
- FAD + H+ + Glycerol-3-phosphate ⇌ Glycerone-phosphate + FADH2 in the cytosol. sn-Glycerol-3-phosphate:(acceptor) 2-oxidoreductase (EC 1.1.5.3, 1.1.99.5), encoded by 47715_._208_._peg_._410.
- H2O + Glycerophosphoethanolamine ⇌ H+ + Glycerol-3-phosphate + Aminoethanol in the cytosol. sn-Glycero-3-phosphoethanolamine glycerophosphohydrolase (EC 3.1.4.2, 3.1.4.46), encoded by 47715_._208_._peg_._2711 or 47715_._208_._peg_._740 or 47715_._208_._peg_._79.
- CTP + Glycerol-3-phosphate → PPi + CDPglycerol in the cytosol. CTP:sn-glycerol-3-phosphate cytidylyltransferase (EC 2.7.7.39), no gene assigned.
- Aminoethanol ⇌ NH3 + Acetaldehyde in the cytosol. ethanolamine ammonia-lyase (acetaldehyde-forming) (EC 4.3.1.7), encoded by 47715_._208_._peg_._2134.
- ATP + Choline ⇌ ADP + H+ + Phosphocholine in the cytosol. ATP:choline phosphotransferase (EC 2.7.1.32), encoded by 47715_._208_._peg_._2099.
- CTP + Phosphoethanolamine ⇌ PPi + CDPethanolamine in the cytosol. CTP:ethanolamine-phosphate cytidylyltransferase (EC 2.7.7.14), encoded by 47715_._208_._peg_._680.

Genes: 47715_._208_._peg_._2134, 47715_._208_._peg_._2258, 47715_._208_._peg_._2711, 47715_._208_._peg_._740, 47715_._208_._peg_._79, 47715_._208_._peg_._680, 47715_._208_._peg_._2099, 47715_._208_._peg_._35, 47715_._208_._peg_._410

Subsystem: Glycerophospholipid metabolism